One subsystem of iMM904 (lolmomarchal/BMI_206_project), a genome-scale metabolic model of Saccharomyces cerevisiae S288C: 63 reactions and 21 genes.

- H2O + sphinganine 1-phosphate(1-) → phosphate + sphinganine(1+) in the endoplasmic reticulum. sphingoid base phosphate phosphatase sphinganine 1 phosphatase endoplasmic reticulum (EC 3.1.3, 3.1.3.-, 3.1.3.4), encoded by LCB3 [YJL134W] or YSR3 [YKR053C]. Rhea 27514.
- sphinganine(1+) + tetracosanoyl-CoA(4-) → Ceramide 1 Sphinganinen C240 + coenzyme A(4-) + hydron in the endoplasmic reticulum. alkaline ceramidase ceramide 1 endoplasmic reticulum, encoded by LAG1 [YHL003C] or LAC1 [YKL008C] or YDC1 [YPL087W].
- Ceramide 1 Sphinganinen C240 + coenzyme A(4-) + hydron → sphinganine(1+) + tetracosanoyl-CoA(4-) in the endoplasmic reticulum. alkaline ceramidase ceramide 1 endoplasmic reticulum, encoded by YDC1 [YPL087W].
- hexacosanoyl-CoA(4-) + sphinganine(1+) → Ceramide 1 Sphinganinen C260 + coenzyme A(4-) + hydron in the endoplasmic reticulum. alkaline ceramidase ceramide 1 endoplasmic reticulum, encoded by LAG1 [YHL003C] or LAC1 [YKL008C] or YDC1 [YPL087W].
- Ceramide 1 Sphinganinen C260 + coenzyme A(4-) + hydron → hexacosanoyl-CoA(4-) + sphinganine(1+) in the endoplasmic reticulum. alkaline ceramidase ceramide 1 endoplasmic reticulum, encoded by YDC1 [YPL087W].
- hexacosanoyl-CoA(4-) + Phytosphingosine → Ceramide 2 Phytosphingosinen C260 + coenzyme A(4-) + hydron in the endoplasmic reticulum. alkaline ceramidase ceramide 2 endoplasmic reticulum, encoded by LAG1 [YHL003C] or LAC1 [YKL008C] or YPC1 [YBR183W].
- Ceramide 2 Phytosphingosinen C260 + coenzyme A(4-) + hydron → hexacosanoyl-CoA(4-) + Phytosphingosine in the endoplasmic reticulum. alkaline ceramidase ceramide 2 endoplasmic reticulum, encoded by YDC1 [YPL087W] or YPC1 [YBR183W].
- Phytosphingosine + tetracosanoyl-CoA(4-) → Ceramide 2 Phytosphingosinen C240 + coenzyme A(4-) + hydron in the endoplasmic reticulum. alkaline ceramidase ceramide 2 endoplasmic reticulum, encoded by LAG1 [YHL003C] or LAC1 [YKL008C] or YPC1 [YBR183W].
- Ceramide 2 Phytosphingosinen C240 + coenzyme A(4-) + hydron → Phytosphingosine + tetracosanoyl-CoA(4-) in the endoplasmic reticulum. alkaline ceramidase ceramide 2 endoplasmic reticulum, encoded by YDC1 [YPL087W] or YPC1 [YBR183W].
- H2O + Phytosphingosine 1 phosphate → phosphate + Phytosphingosine in the endoplasmic reticulum. sphingoid base phosphate phosphatase phytosphingosine 1 phosphate endoplasmic reticulum, encoded by LCB3 [YJL134W] or YSR3 [YKR053C].
- 3-dehydrosphinganinium(1+) + hydron + NADPH(4-) → NADP(3-) + sphinganine(1+) in the cytosol. 3 Dehydrosphinganine reductase (EC 1.1.1.102), encoded by TSC10 [YBR265W]. Rhea 22640.
- sphinganine(1+) + tetracosanoyl-CoA(4-) → Ceramide 1 Sphinganinen C240 + coenzyme A(4-) + hydron in the cytosol. Ceramide 1 synthase 24C, encoded by LAC1 [YKL008C] or LAG1 [YHL003C].
- Ceramide 1 Sphinganinen C240 + hydron + NADPH(4-) + dioxygen → Ceramide 2 Phytosphingosinen C240 + H2O + NADP(3-) in the cytosol. Ceramide 1 hydroxylase 24C, encoded by SUR2 [YDR297W].
- Ceramide 2 Phytosphingosinen C240 + hydron + NADPH(4-) + dioxygen → Ceramide 3 Phytosphingosinen C240OH + H2O + NADP(3-) in the cytosol. Ceramide 3 synthase 24C, encoded by SCS7 [YMR272C].
- Ceramide 3 Phytosphingosinen C240OH + 0.01 Phosphatidyl 1D myo inositol yeast specific → 0.01 1 2 Diacylglycerol yeast specific + 0.01 Inositol phosphorylceramide ceramide 3 24C yeast specific in the cytosol. Inositol phosphorylceramide synthase ceramide 3 24C yeast specific, encoded by AUR1 [YKL004W].
- H2O + 0.01 Inositol phosphorylceramide ceramide 3 24C yeast specific → Ceramide 3 Phytosphingosinen C240OH + hydron + 1D-myo-inositol 1-phosphate(2-) in the cytosol. inositol phosphorylceramide ceramide 3 24C phospholipase C, encoded by ISC1 [YER019W].
- Ceramide 1 Sphinganinen C260 + hydron + NADPH(4-) + dioxygen → Ceramide 2 Phytosphingosinen C260 + H2O + NADP(3-) in the cytosol. Ceramide 1 hydroxylase 26C, encoded by SUR2 [YDR297W].
- Ceramide 2 Phytosphingosinen C260 + hydron + NADPH(4-) + dioxygen → Ceramide 3 Phytosphingosinen C260OH + H2O + NADP(3-) in the cytosol. Ceramide 3 synthase 26C, encoded by SCS7 [YMR272C].
- Ceramide 3 Phytosphingosinen C260OH + 0.01 Phosphatidyl 1D myo inositol yeast specific → 0.01 1 2 Diacylglycerol yeast specific + 0.01 Inositol phosphorylceramide ceramide 3 26C yeast specific in the cytosol. Inositol phosphorylceramide synthase ceramide 3 26C yeast specific, encoded by AUR1 [YKL004W].
- H2O + 0.01 Inositol phosphorylceramide ceramide 3 26C yeast specific → Ceramide 3 Phytosphingosinen C260OH + hydron + 1D-myo-inositol 1-phosphate(2-) in the cytosol. inositol phosphorylceramide ceramide 3 26C phospholipase C, encoded by ISC1 [YER019W].
- Ceramide 1 Sphinganinen C240 + hydron + NADPH(4-) + dioxygen → iMM904__cer2_24_DUP1 + H2O + NADP(3-) in the cytosol. Ceramide 2 synthase 24C, encoded by SCS7 [YMR272C].
- Ceramide 1 Sphinganinen C260 + hydron + NADPH(4-) + dioxygen → iMM904__cer2_26_DUP1 + H2O + NADP(3-) in the cytosol. Ceramide 2 synthase 26C, encoded by SCS7 [YMR272C].
- hydron + NADPH(4-) + dioxygen + sphinganine(1+) → H2O + NADP(3-) + Phytosphingosine in the cytosol. Phytosphingosine synthesis, encoded by SUR2 [YDR297W].
- Phytosphingosine + tetracosanoyl-CoA(4-) → Ceramide 2 Phytosphingosinen C240 + coenzyme A(4-) + hydron in the cytosol. Ceramide 2 synthase 24C, encoded by LAC1 [YKL008C] or LAG1 [YHL003C].
- Ceramide 2 Phytosphingosinen C240 + 0.01 Phosphatidyl 1D myo inositol yeast specific → 0.01 1 2 Diacylglycerol yeast specific + 0.01 Inositol phosphorylceramide ceramide 2 24C yeast specific in the cytosol. Inositol phosphorylceramide synthase ceramide 2 24C yeast specific, encoded by AUR1 [YKL004W].
- H2O + 0.01 Inositol phosphorylceramide ceramide 2 24C yeast specific → Ceramide 2 Phytosphingosinen C240 + hydron + 1D-myo-inositol 1-phosphate(2-) in the cytosol. inositol phosphorylceramide ceramide 2 24C phospholipase C, encoded by ISC1 [YER019W].
- hydron + palmitoyl-CoA(4-) + L-serine → 3-dehydrosphinganinium(1+) + CO2 + coenzyme A(4-) in the cytosol. serine C palmitoyltransferase (EC 2.3.1.50), encoded by LCB2 [YDR062W] and LCB1 [YMR296C] and TSC3 [YBR058C_A]. Rhea 14761.
- GDP-alpha-D-mannose(2-) + 0.01 Inositol phosphorylceramide ceramide 2 24C yeast specific → GDP(3-) + hydron + 0.01 Mannose inositol phosphorylceramide ceramide 2 24C yeast specific in the cytosol. mannose inositol phosphorylceramide synthase ceramide 2 24C yeast specific, encoded by (CSG2 [YBR036C] and SUR1 [YPL057C]) or (CSG2 [YBR036C] and CSH1 [YBR161W]).
- 0.01 Mannose inositol phosphorylceramide ceramide 2 24C yeast specific + 0.01 Phosphatidyl 1D myo inositol yeast specific → 0.01 1 2 Diacylglycerol yeast specific + 0.01 Mannose inositol P 2 ceramide ceramide 2 24C yeast specific in the cytosol. mannose inositol P 2 ceramide synthase ceramide 2 26C yeast specific, encoded by IPT1 [YDR072C].
- H2O + 0.01 Mannose inositol P 2 ceramide ceramide 2 24C yeast specific → Ceramide 2 Phytosphingosinen C240 + hydron + Mannose inositol P 2 in the cytosol. Mannose inositol P 2 ceramide ceramide 2 24C phospholipase C, encoded by ISC1 [YER019W].
- H2O + 0.01 Mannose inositol phosphorylceramide ceramide 2 24C yeast specific → Ceramide 2 Phytosphingosinen C240 + hydron + mannose-1D-myo-inositol 1-phosphate(2-) in the cytosol. Mannose inositol phosphorylceramide ceramide 2 24C phospholipase C, encoded by ISC1 [YER019W].
- hexacosanoyl-CoA(4-) + Phytosphingosine → Ceramide 2 Phytosphingosinen C260 + coenzyme A(4-) + hydron in the cytosol. Ceramide 2 synthase 26C, encoded by LAC1 [YKL008C] or LAG1 [YHL003C].
- Ceramide 2 Phytosphingosinen C260 + 0.01 Phosphatidyl 1D myo inositol yeast specific → 0.01 1 2 Diacylglycerol yeast specific + 0.01 Inositol phosphorylceramide ceramide 2 26C yeast specific in the cytosol. Inositol phosphoryceramide synthase ceramide 2 26C yeast specific, encoded by AUR1 [YKL004W].
- H2O + 0.01 Inositol phosphorylceramide ceramide 2 26C yeast specific → Ceramide 2 Phytosphingosinen C260 + hydron + 1D-myo-inositol 1-phosphate(2-) in the cytosol. inositol phosphorylceramide ceramide 2 26C phospholipase C, encoded by ISC1 [YER019W].
- GDP-alpha-D-mannose(2-) + 0.01 Inositol phosphorylceramide ceramide 2 26C yeast specific → GDP(3-) + hydron + 0.01 Mannose inositol phosphorylceramide ceramide 2 26C yeast specific in the cytosol. mannose inositol phosphorylceramide synthase ceramide 2 26C yeast specific, encoded by (CSG2 [YBR036C] and SUR1 [YPL057C]) or (CSG2 [YBR036C] and CSH1 [YBR161W]).
- 0.01 Mannose inositol phosphorylceramide ceramide 2 26C yeast specific + 0.01 Phosphatidyl 1D myo inositol yeast specific → 0.01 1 2 Diacylglycerol yeast specific + 0.01 Mannose inositol P 2 ceramide ceramide 2 26C yeast specific in the cytosol. mannose inositol P 2 ceramide synthase ceramide 2 24C yeast specific, encoded by IPT1 [YDR072C].
- H2O + 0.01 Mannose inositol P 2 ceramide ceramide 2 26C yeast specific → Ceramide 2 Phytosphingosinen C260 + hydron + Mannose inositol P 2 in the cytosol. Mannose inositol P 2 ceramide ceramide 2 26C phospholipase C, encoded by ISC1 [YER019W].
- H2O + 0.01 Mannose inositol phosphorylceramide ceramide 2 26C yeast specific → Ceramide 2 Phytosphingosinen C260 + hydron + mannose-1D-myo-inositol 1-phosphate(2-) in the cytosol. Mannose inositol phosphorylceramide ceramide 2 26C phospholipase C, encoded by ISC1 [YER019W].
- ATP(4-) + Phytosphingosine → ADP(3-) + hydron + Phytosphingosine 1 phosphate in the cytosol. sphingolipid long chain base kinase phytosphingosine, encoded by LCB4 [YOR171C] or LCB5 [YLR260W].
- Phytosphingosine 1 phosphate → 2-hydroxyhexadecanal + O-phosphonatoethanaminium(1-) in the cytosol. phytosphingosine phosphate lyase, encoded by DPL1 [YDR294C].
- GDP-alpha-D-mannose(2-) + 0.01 Inositol phosphorylceramide ceramide 3 26C yeast specific → GDP(3-) + hydron + 0.01 Mannose inositol phosphorylceramide ceramide 3 26C in the cytosol. mannose inositol phosphorylceramide synthase ceramide 3 26C yeast specific, encoded by (CSG2 [YBR036C] and SUR1 [YPL057C]) or (CSG2 [YBR036C] and CSH1 [YBR161W]).
- 0.01 Mannose inositol phosphorylceramide ceramide 3 26C + 0.01 Phosphatidyl 1D myo inositol yeast specific → 0.01 1 2 Diacylglycerol yeast specific + 0.01 Mannose inositol P 2 ceramide ceramide 3 26C yeast specific in the cytosol. mannose inositol P 2 ceramide synthase ceramide 3 26C yeast specific, encoded by IPT1 [YDR072C].
- H2O + 0.01 Mannose inositol P 2 ceramide ceramide 3 26C yeast specific → Ceramide 3 Phytosphingosinen C260OH + hydron + Mannose inositol P 2 in the cytosol. Mannose inositol P 2 ceramide ceramide 3 26C phospholipase C, encoded by ISC1 [YER019W].
- H2O + 0.01 Mannose inositol phosphorylceramide ceramide 3 26C → Ceramide 3 Phytosphingosinen C260OH + hydron + mannose-1D-myo-inositol 1-phosphate(2-) in the cytosol. Mannose inositol phosphorylceramide ceramide 3 26C phospholipase C, encoded by ISC1 [YER019W].
- GDP-alpha-D-mannose(2-) + 0.01 Inositol phosphorylceramide ceramide 3 24C yeast specific → GDP(3-) + hydron + 0.01 Mannose inositol phosphorylceramide ceramide 3 24C yeast specific in the cytosol. mannose inositol phosphorylceramide synthase ceramide 3 24C yeast specific, encoded by (CSG2 [YBR036C] and SUR1 [YPL057C]) or (CSG2 [YBR036C] and CSH1 [YBR161W]).
- 0.01 Mannose inositol phosphorylceramide ceramide 3 24C yeast specific + 0.01 Phosphatidyl 1D myo inositol yeast specific → 0.01 1 2 Diacylglycerol yeast specific + 0.01 Mannose inositol P 2 ceramide ceramide 3 24C yeast specific in the cytosol. mannose inositol P 2 ceramide synthase ceramide 3 24C yeast specific, encoded by IPT1 [YDR072C].
- H2O + 0.01 Mannose inositol P 2 ceramide ceramide 3 24C yeast specific → Ceramide 3 Phytosphingosinen C240OH + hydron + Mannose inositol P 2 in the cytosol. Mannose inositol P 2 ceramide ceramide 3 24C phospholipase C, encoded by ISC1 [YER019W].
- H2O + 0.01 Mannose inositol phosphorylceramide ceramide 3 24C yeast specific → Ceramide 3 Phytosphingosinen C240OH + hydron + mannose-1D-myo-inositol 1-phosphate(2-) in the cytosol. Mannose inositol phosphorylceramide ceramide 3 24C phospholipase C, encoded by ISC1 [YER019W].
- Ceramide 1 Sphinganinen C240 + 0.01 Phosphatidyl 1D myo inositol yeast specific → 0.01 1 2 Diacylglycerol yeast specific + 0.01 Inositol phosphorylceramide ceramide 1 24C yeast specific in the cytosol. Inositol phosphorylceramide synthase ceramide 1 24C yeast specific, encoded by AUR1 [YKL004W].
- H2O + 0.01 Inositol phosphorylceramide ceramide 1 24C yeast specific → Ceramide 1 Sphinganinen C240 + hydron + 1D-myo-inositol 1-phosphate(2-) in the cytosol. inositol phosphorylceramide ceramide 1 24C phospholipase C, encoded by ISC1 [YER019W].
- GDP-alpha-D-mannose(2-) + 0.01 Inositol phosphorylceramide ceramide 1 24C yeast specific → GDP(3-) + hydron + 0.01 Mannose inositol phosphorylceramide ceramide 1 24C yeast specific in the cytosol. mannose inositiol phophorylceramide synthase ceramide 1 24C yeast specific, encoded by (CSG2 [YBR036C] and SUR1 [YPL057C]) or (CSG2 [YBR036C] and CSH1 [YBR161W]).
- 0.01 Mannose inositol phosphorylceramide ceramide 1 24C yeast specific + 0.01 Phosphatidyl 1D myo inositol yeast specific → 0.01 1 2 Diacylglycerol yeast specific + 0.01 Mannose inositol P 2 ceramide ceramide 1 24C yeast specific in the cytosol. mannose inositol P 2 ceramide synthase ceramide 1 24C yeast specific, encoded by IPT1 [YDR072C].
- H2O + 0.01 Mannose inositol P 2 ceramide ceramide 1 24C yeast specific → Ceramide 1 Sphinganinen C240 + hydron + Mannose inositol P 2 in the cytosol. Mannose inositol P 2 ceramide ceramide 1 24C phospholipase C, encoded by ISC1 [YER019W].
- H2O + 0.01 Mannose inositol phosphorylceramide ceramide 1 24C yeast specific → Ceramide 1 Sphinganinen C240 + hydron + mannose-1D-myo-inositol 1-phosphate(2-) in the cytosol. Mannose inositol phosphorylceramide ceramide 1 24C phospholipase C, encoded by ISC1 [YER019W].
- hexacosanoyl-CoA(4-) + sphinganine(1+) → Ceramide 1 Sphinganinen C260 + coenzyme A(4-) + hydron in the cytosol. Ceramide 1 synthase 26C, encoded by LAC1 [YKL008C] or LAG1 [YHL003C].
- Ceramide 1 Sphinganinen C260 + 0.01 Phosphatidyl 1D myo inositol yeast specific → 0.01 1 2 Diacylglycerol yeast specific + 0.01 Inositol phosphorylceramide ceramide 1 26C yeast specific in the cytosol. Inositol phosphorylceramide synthase ceramide 1 26C yeast specific, encoded by AUR1 [YKL004W].
- H2O + 0.01 Inositol phosphorylceramide ceramide 1 26C yeast specific → Ceramide 1 Sphinganinen C260 + hydron + 1D-myo-inositol 1-phosphate(2-) in the cytosol. inositol phosphorylceramide ceramide 1 26C phospholipase C, encoded by ISC1 [YER019W].
- GDP-alpha-D-mannose(2-) + 0.01 Inositol phosphorylceramide ceramide 1 26C yeast specific → GDP(3-) + hydron + 0.01 Mannose inositol phosphorylceramide ceramide 1 26C yeast specific in the cytosol. mannose inositol phosphorylceramide synthase ceramide 1 26C yeast specific, encoded by (CSG2 [YBR036C] and SUR1 [YPL057C]) or (CSG2 [YBR036C] and CSH1 [YBR161W]).
- 0.01 Mannose inositol phosphorylceramide ceramide 1 26C yeast specific + 0.01 Phosphatidyl 1D myo inositol yeast specific → 0.01 1 2 Diacylglycerol yeast specific + 0.01 Mannose inositol P 2 ceramide ceramide 1 26C yeast specific in the cytosol. mannose inositol P 2 ceramide synthase ceramide 1 26C yeast specific, encoded by IPT1 [YDR072C].
- H2O + 0.01 Mannose inositol P 2 ceramide ceramide 1 26C yeast specific → Ceramide 1 Sphinganinen C260 + hydron + Mannose inositol P 2 in the cytosol. Mannose inositol P 2 ceramide ceramide 1 26C phospholipase C, encoded by ISC1 [YER019W].
- H2O + 0.01 Mannose inositol phosphorylceramide ceramide 1 26C yeast specific → Ceramide 1 Sphinganinen C260 + hydron + mannose-1D-myo-inositol 1-phosphate(2-) in the cytosol. Mannose inositol phosphorylceramide ceramide 1 26C phospholipase C, encoded by ISC1 [YER019W].
- ATP(4-) + sphinganine(1+) → ADP(3-) + hydron + sphinganine 1-phosphate(1-) in the cytosol. sphingolipid long chain base kinase sphinganine (EC 2.7.1.91), encoded by LCB5 [YLR260W] or LCB4 [YOR171C]. Rhea 15465.
- sphinganine 1-phosphate(1-) → O-phosphonatoethanaminium(1-) + hexadecanal in the cytosol. sphinganine phosphate lyase (EC 4.1.2.27), encoded by DPL1 [YDR294C]. Rhea 18593.

Subsystem: Sphingolipid Metabolism